EMBL GEMs Neisseria bacilliformis ATCC BAA 1200: Glycerophospholipid metabolism (part 2 of 2)
Organism: Neisseria bacilliformis ATCC BAA 1200
178 reactions and 21 genes.
The model file names no subsystems; reactions are grouped by the subsystem or pathway that their identifiers have in BiGG, VMH, KEGG or MetaCyc, so a group may be only a fragment of its pathway.

95. 2-acyl-glycerophospho-ethanolamine acyltransferase (n-C18:0) (2AGPEAT180), EC 2.3.1.40
   2-Acyl-sn-glycero-3-phosphoethanolamine (n-C18:0) + ATP + Octadecanoate (n-C18:0) → AMP + Phosphatidylethanolamine (dioctadecanoyl, n-C18:0) + Diphosphate  (cytosol)
   Genes: H3L91_RS10090

96. 2-acyl-glycerophospho-glycerol acyltransferase (n-C18:0) (2AGPGAT180)
   2-Acyl-sn-glycero-3-phosphoglycerol (n-C18:0) + ATP + Octadecanoate (n-C18:0) → AMP + Phosphatidylglycerol (dioctadecanoyl, n-C18:0) + Diphosphate  (cytosol)
   Genes: H3L91_RS10090

97. Lysophospholipase L2 (2-acylglycerophosphoglycerol, n-C18:1) (LPLIPAL2G181)
   2-Acyl-sn-glycero-3-phosphoglycerol (n-C18:1) + H2O → Glycerophosphoglycerol + H+ + Octadecenoate (n-C18:1)  (cytosol)
   Genes: H3L91_RS05155

98. 2-acyl-glycerophospho-ethanolamine acyltransferase (n-C18:1) (2AGPEAT181)
   2-Acyl-sn-glycero-3-phosphoethanolamine (n-C18:1) + ATP + Octadecenoate (n-C18:1) → AMP + Phosphatidylethanolamine (dioctadec-11-enoyl, n-C18:1) + Diphosphate  (cytosol)
   Genes: H3L91_RS10090

99. 2-acyl-glycerophospho-glycerol acyltransferase (n-C18:1) (2AGPGAT181)
   2-Acyl-sn-glycero-3-phosphoglycerol (n-C18:1) + ATP + Octadecenoate (n-C18:1) → AMP + Phosphatidylglycerol (dioctadec-11-enoyl, n-C18:1) + Diphosphate  (cytosol)
   Genes: H3L91_RS10090

100. Phosphatidylglycerol phosphate phosphatase (periplasm, n-C14:0) (PGPP120pp), EC 3.1.3.27
   H2O + Phosphatidylglycerophosphate (didodecanoyl, n-C12:0) → Phosphatidylglycerol (didodecanoyl, n-C12:0) + Phosphate  (periplasm)
   Genes: WP_007341336.1

101. Cardiolipin synthase (periplasmic, n-C12:0) (CLPNS120pp)
   2 Phosphatidylglycerol (didodecanoyl, n-C12:0) ⇌ Cardiolipin (tetradodecanoyl, n-C12:0) + Glycerol  (periplasm)
   Genes: H3L91_RS10965 or cls

102. Cardiolipin hydrolase (periplasm, n-C12:0) (CLPNH120pp)
   Cardiolipin (tetradodecanoyl, n-C12:0) + H2O → H+ + 1,2-didodecanoyl-sn-glycerol 3-phosphate + Phosphatidylglycerol (didodecanoyl, n-C12:0)  (periplasm)

103. Phosphatidate phosphatase (periplasmic, n-C12:0) (PAPA120pp)
   H2O + 1,2-didodecanoyl-sn-glycerol 3-phosphate → 1,2-Diacyl-sn-glycerol (didodecanoyl, n-C12:0) + Phosphate  (periplasm)

104. Phospholipase A2 (phosphatidate, n-C12:0) (periplasm) (PLIPA2A120pp), EC 3.1.1.4
   H2O + 1,2-didodecanoyl-sn-glycerol 3-phosphate → 1-dodecanoyl-sn-glycerol 3-phosphate + Dodecanoate (n-C12:0) + H+  (periplasm)
   Genes: H3L91_RS10290

105. Lysophospholipase L1 (2-acylglycerophosphotidate, n-C12:0) (periplasm) (LPLIPAL1A120pp), EC 3.1.1.5
   1-dodecanoyl-sn-glycerol 3-phosphate + H2O → Dodecanoate (n-C12:0) + Glycerol 3-phosphate + H+  (periplasm)
   Genes: H3L91_RS05180

106. Phospholipase A1 (phosphatidylglycerol, n-C12:0) (periplasm) (PLIPA1G120pp)
   H2O + Phosphatidylglycerol (didodecanoyl, n-C12:0) → 2-Acyl-sn-glycero-3-phosphoglycerol (n-C12:0) + Dodecanoate (n-C12:0) + H+  (periplasm)
   Genes: H3L91_RS10290

107. Phospholipase A2 (phosphatidylglycerol, n-C12:0) (periplasm) (PLIPA2G120pp)
   H2O + Phosphatidylglycerol (didodecanoyl, n-C12:0) → 1-Acyl-sn-glycero-3-phosphoglycerol (n-C12:0) + Dodecanoate (n-C12:0) + H+  (periplasm)
   Genes: H3L91_RS10290

108. Lysophospholipase L1 (2-acylglycerophosphoglycerol, n-C12:0) (periplasm) (LPLIPAL1G120pp)
   1-Acyl-sn-glycero-3-phosphoglycerol (n-C12:0) + H2O → Dodecanoate (n-C12:0) + Glycerophosphoglycerol + H+  (periplasm)
   Genes: H3L91_RS05180

109. Glycerophosphodiester phosphodiesterase (Glycerophosphoglycerol) (GPDDA4pp), EC 3.1.4.46
   Glycerophosphoglycerol + H2O → Glycerol + Glycerol 3-phosphate + H+  (periplasm)

110. Cardiolipin synthase (periplasmic, n-C14:0) (CLPNS140pp)
   2 Phosphatidylglycerol (ditetradecanoyl, n-C14:0) ⇌ Cardiolipin (tetratetradecanoyl, n-C14:0) + Glycerol  (periplasm)
   Genes: H3L91_RS10965 or cls

111. Cardiolipin hydrolase (periplasm, n-C14:0) (CLPNH140pp)
   Cardiolipin (tetratetradecanoyl, n-C14:0) + H2O → H+ + 1,2-ditetradecanoyl-sn-glycerol 3-phosphate + Phosphatidylglycerol (ditetradecanoyl, n-C14:0)  (periplasm)

112. Phospholipase A2 (phosphatidate, n-C14:0) (periplasm) (PLIPA2A140pp), EC 3.1.1.4
   H2O + 1,2-ditetradecanoyl-sn-glycerol 3-phosphate → 1-tetradecanoyl-sn-glycerol 3-phosphate + H+ + Tetradecanoate (n-C14:0)  (periplasm)
   Genes: H3L91_RS10290

113. Lysophospholipase L1 (2-acylglycerophosphotidate, n-C14:0) (periplasm) (LPLIPAL1A140pp), EC 3.1.1.5
   1-tetradecanoyl-sn-glycerol 3-phosphate + H2O → Glycerol 3-phosphate + H+ + Tetradecanoate (n-C14:0)  (periplasm)
   Genes: H3L91_RS05180

114. Phospholipase A1 (phosphatidylglycerol, n-C14:0) (periplasm) (PLIPA1G140pp)
   H2O + Phosphatidylglycerol (ditetradecanoyl, n-C14:0) → 2-Acyl-sn-glycero-3-phosphoglycerol (n-C14:0) + H+ + Tetradecanoate (n-C14:0)  (periplasm)
   Genes: H3L91_RS10290

115. Phospholipase A2 (phosphatidylglycerol, n-C14:0) (periplasm) (PLIPA2G140pp)
   H2O + Phosphatidylglycerol (ditetradecanoyl, n-C14:0) → 1-Acyl-sn-glycero-3-phosphoglycerol (n-C14:0) + H+ + Tetradecanoate (n-C14:0)  (periplasm)
   Genes: H3L91_RS10290

116. Lysophospholipase L1 (2-acylglycerophosphoglycerol, n-C14:0) (periplasm) (LPLIPAL1G140pp)
   1-Acyl-sn-glycero-3-phosphoglycerol (n-C14:0) + H2O → Glycerophosphoglycerol + H+ + Tetradecanoate (n-C14:0)  (periplasm)
   Genes: H3L91_RS05180

117. Cardiolipin synthase (periplasmic, n-C14:1) (CLPNS141pp)
   2 Phosphatidylglycerol (ditetradec-7-enoyl, n-C14:1) ⇌ Cardiolipin (tetratetradec-7-enoyl, n-C14:1) + Glycerol  (periplasm)
   Genes: H3L91_RS10965 or cls

118. Cardiolipin hydrolase (periplasm, n-C14:1) (CLPNH141pp)
   Cardiolipin (tetratetradec-7-enoyl, n-C14:1) + H2O → H+ + 1,2-ditetradec-7-enoyl-sn-glycerol 3-phosphate + Phosphatidylglycerol (ditetradec-7-enoyl, n-C14:1)  (periplasm)

119. Phospholipase A2 (phosphatidate, n-C14:1) (periplasm) (PLIPA2A141pp), EC 3.1.1.4
   H2O + 1,2-ditetradec-7-enoyl-sn-glycerol 3-phosphate → 1-tetradec-7-enoyl-sn-glycerol 3-phosphate + H+ + Tetradecenoate (n-C14:1)  (periplasm)
   Genes: H3L91_RS10290

120. Lysophospholipase L1 (2-acylglycerophosphotidate, n-C14:1) (periplasm) (LPLIPAL1A141pp), EC 3.1.1.5
   1-tetradec-7-enoyl-sn-glycerol 3-phosphate + H2O → Glycerol 3-phosphate + H+ + Tetradecenoate (n-C14:1)  (periplasm)
   Genes: H3L91_RS05180

121. Phospholipase A1 (phosphatidylglycerol, n-C14:1) (periplasm) (PLIPA1G141pp)
   H2O + Phosphatidylglycerol (ditetradec-7-enoyl, n-C14:1) → 2-Acyl-sn-glycero-3-phosphoglycerol (n-C14:1) + H+ + Tetradecenoate (n-C14:1)  (periplasm)
   Genes: H3L91_RS10290

122. Phospholipase A2 (phosphatidylglycerol, n-C14:1) (periplasm) (PLIPA2G141pp)
   H2O + Phosphatidylglycerol (ditetradec-7-enoyl, n-C14:1) → 1-Acyl-sn-glycero-3-phosphoglycerol (n-C14:1) + H+ + Tetradecenoate (n-C14:1)  (periplasm)
   Genes: H3L91_RS10290

123. Lysophospholipase L1 (2-acylglycerophosphoglycerol, n-C14:1) (periplasm) (LPLIPAL1G141pp)
   1-Acyl-sn-glycero-3-phosphoglycerol (n-C14:1) + H2O → Glycerophosphoglycerol + H+ + Tetradecenoate (n-C14:1)  (periplasm)
   Genes: H3L91_RS05180

124. Cardiolipin synthase (periplasmic, n-C16:0) (CLPNS160pp)
   2 Phosphatidylglycerol (dihexadecanoyl, n-C16:0) ⇌ Cardiolipin (tetrahexadecanoyl, n-C16:0) + Glycerol  (periplasm)
   Genes: H3L91_RS10965 or cls

125. Cardiolipin hydrolase (periplasm, n-C16:0) (CLPNH160pp)
   Cardiolipin (tetrahexadecanoyl, n-C16:0) + H2O → H+ + 1,2-dihexadecanoyl-sn-glycerol 3-phosphate + Phosphatidylglycerol (dihexadecanoyl, n-C16:0)  (periplasm)

126. Phospholipase A2 (phosphatidate, n-C16:0) (periplasm) (PLIPA2A160pp), EC 3.1.1.4
   H2O + 1,2-dihexadecanoyl-sn-glycerol 3-phosphate → 1-hexadecanoyl-sn-glycerol 3-phosphate + H+ + Hexadecanoate (n-C16:0)  (periplasm)
   Genes: H3L91_RS10290

127. Lysophospholipase L1 (2-acylglycerophosphotidate, n-C16:0) (periplasm) (LPLIPAL1A160pp), EC 3.1.1.5
   1-hexadecanoyl-sn-glycerol 3-phosphate + H2O → Glycerol 3-phosphate + H+ + Hexadecanoate (n-C16:0)  (periplasm)
   Genes: H3L91_RS05180

128. Phospholipase A1 (phosphatidylglycerol, n-C16:0) (periplasm) (PLIPA1G160pp)
   H2O + Phosphatidylglycerol (dihexadecanoyl, n-C16:0) → 2-Acyl-sn-glycero-3-phosphoglycerol (n-C16:0) + H+ + Hexadecanoate (n-C16:0)  (periplasm)
   Genes: H3L91_RS10290

129. Phospholipase A2 (phosphatidylglycerol, n-C16:0) (periplasm) (PLIPA2G160pp)
   H2O + Phosphatidylglycerol (dihexadecanoyl, n-C16:0) → 1-Acyl-sn-glycero-3-phosphoglycerol (n-C16:0) + H+ + Hexadecanoate (n-C16:0)  (periplasm)
   Genes: H3L91_RS10290

130. Lysophospholipase L1 (2-acylglycerophosphoglycerol, n-C16:0) (periplasm) (LPLIPAL1G160pp)
   1-Acyl-sn-glycero-3-phosphoglycerol (n-C16:0) + H2O → Glycerophosphoglycerol + H+ + Hexadecanoate (n-C16:0)  (periplasm)
   Genes: H3L91_RS05180

131. Cardiolipin synthase (periplasmic, n-C16:1) (CLPNS161pp)
   2 Phosphatidylglycerol (dihexadec-9-enoyl, n-C16:1) ⇌ Cardiolipin (tetrahexadec-9-enoyl, n-C16:1) + Glycerol  (periplasm)
   Genes: H3L91_RS10965 or cls

132. Cardiolipin hydrolase (periplasm, n-C16:1) (CLPNH161pp)
   Cardiolipin (tetrahexadec-9-enoyl, n-C16:1) + H2O → H+ + 1,2-dihexadec-9-enoyl-sn-glycerol 3-phosphate + Phosphatidylglycerol (dihexadec-9-enoyl, n-C16:1)  (periplasm)

133. Phospholipase A2 (phosphatidate, n-C16:1) (periplasm) (PLIPA2A161pp)
   H2O + 1,2-dihexadec-9-enoyl-sn-glycerol 3-phosphate → 1-hexadec-9-enoyl-sn-glycerol 3-phosphate + H+ + Hexadecenoate (n-C16:1)  (periplasm)
   Genes: H3L91_RS10290

134. Lysophospholipase L1 (2-acylglycerophosphotidate, n-C16:1) (periplasm) (LPLIPAL1A161pp)
   1-hexadec-9-enoyl-sn-glycerol 3-phosphate + H2O → Glycerol 3-phosphate + H+ + Hexadecenoate (n-C16:1)  (periplasm)
   Genes: H3L91_RS05180

135. Phospholipase A1 (phosphatidylglycerol, n-C16:1) (periplasm) (PLIPA1G161pp)
   H2O + Phosphatidylglycerol (dihexadec-9-enoyl, n-C16:1) → 2-Acyl-sn-glycero-3-phosphoglycerol (n-C16:1) + H+ + Hexadecenoate (n-C16:1)  (periplasm)
   Genes: H3L91_RS10290

136. Phospholipase A2 (phosphatidylglycerol, n-C16:1) (periplasm) (PLIPA2G161pp)
   H2O + Phosphatidylglycerol (dihexadec-9-enoyl, n-C16:1) → 1-Acyl-sn-glycero-3-phosphoglycerol (n-C16:1) + H+ + Hexadecenoate (n-C16:1)  (periplasm)
   Genes: H3L91_RS10290

137. Lysophospholipase L1 (2-acylglycerophosphoglycerol, n-C16:1) (periplasm) (LPLIPAL1G161pp)
   1-Acyl-sn-glycero-3-phosphoglycerol (n-C16:1) + H2O → Glycerophosphoglycerol + H+ + Hexadecenoate (n-C16:1)  (periplasm)
   Genes: H3L91_RS05180

138. Cardiolipin synthase (periplasmic, n-C18:0) (CLPNS180pp)
   2 Phosphatidylglycerol (dioctadecanoyl, n-C18:0) ⇌ Cardiolipin (tetraoctadecanoyl, n-C18:0) + Glycerol  (periplasm)
   Genes: H3L91_RS10965 or cls

139. Cardiolipin hydrolase (periplasm, n-C18:0) (CLPNH180pp)
   Cardiolipin (tetraoctadecanoyl, n-C18:0) + H2O → H+ + 1,2-dioctadecanoyl-sn-glycerol 3-phosphate + Phosphatidylglycerol (dioctadecanoyl, n-C18:0)  (periplasm)

140. Phospholipase A2 (phosphatidate, n-C18:0) (periplasm) (PLIPA2A180pp), EC 3.1.1.4
   H2O + 1,2-dioctadecanoyl-sn-glycerol 3-phosphate → 1-octadecanoyl-sn-glycerol 3-phosphate + H+ + Octadecanoate (n-C18:0)  (periplasm)
   Genes: H3L91_RS10290

141. Lysophospholipase L1 (2-acylglycerophosphotidate, n-C18:0) (periplasm) (LPLIPAL1A180pp), EC 3.1.1.5
   1-octadecanoyl-sn-glycerol 3-phosphate + H2O → Glycerol 3-phosphate + H+ + Octadecanoate (n-C18:0)  (periplasm)
   Genes: H3L91_RS05180

142. Phospholipase A1 (phosphatidylglycerol, n-C18:0) (periplasm) (PLIPA1G180pp)
   H2O + Phosphatidylglycerol (dioctadecanoyl, n-C18:0) → 2-Acyl-sn-glycero-3-phosphoglycerol (n-C18:0) + H+ + Octadecanoate (n-C18:0)  (periplasm)
   Genes: H3L91_RS10290

143. Phospholipase A2 (phosphatidylglycerol, n-C18:0) (periplasm) (PLIPA2G180pp)
   H2O + Phosphatidylglycerol (dioctadecanoyl, n-C18:0) → 1-Acyl-sn-glycero-3-phosphoglycerol (n-C18:0) + H+ + Octadecanoate (n-C18:0)  (periplasm)
   Genes: H3L91_RS10290

144. Lysophospholipase L1 (2-acylglycerophosphoglycerol, n-C18:0) (periplasm) (LPLIPAL1G180pp)
   1-Acyl-sn-glycero-3-phosphoglycerol (n-C18:0) + H2O → Glycerophosphoglycerol + H+ + Octadecanoate (n-C18:0)  (periplasm)
   Genes: H3L91_RS05180

145. Cardiolipin synthase (periplasmic, n-C18:1) (CLPNS181pp)
   2 Phosphatidylglycerol (dioctadec-11-enoyl, n-C18:1) ⇌ Cardiolipin (tetraoctadec-11-enoyl, n-C18:1) + Glycerol  (periplasm)
   Genes: H3L91_RS10965 or cls

146. Cardiolipin hydrolase (periplasm, n-C18:1) (CLPNH181pp)
   Cardiolipin (tetraoctadec-11-enoyl, n-C18:1) + H2O → H+ + 1,2-dioctadec-11-enoyl-sn-glycerol 3-phosphate + Phosphatidylglycerol (dioctadec-11-enoyl, n-C18:1)  (periplasm)

147. Phospholipase A2 (phosphatidate, n-C18:1) (periplasm) (PLIPA2A181pp)
   H2O + 1,2-dioctadec-11-enoyl-sn-glycerol 3-phosphate → 1-octadec-11-enoyl-sn-glycerol 3-phosphate + H+ + Octadecenoate (n-C18:1)  (periplasm)
   Genes: H3L91_RS10290

148. Lysophospholipase L1 (2-acylglycerophosphotidate, n-C18:1) (periplasm) (LPLIPAL1A181pp)
   1-octadec-11-enoyl-sn-glycerol 3-phosphate + H2O → Glycerol 3-phosphate + H+ + Octadecenoate (n-C18:1)  (periplasm)
   Genes: H3L91_RS05180

149. Phospholipase A1 (phosphatidylglycerol, n-C18:1) (periplasm) (PLIPA1G181pp)
   H2O + Phosphatidylglycerol (dioctadec-11-enoyl, n-C18:1) → 2-Acyl-sn-glycero-3-phosphoglycerol (n-C18:1) + H+ + Octadecenoate (n-C18:1)  (periplasm)
   Genes: H3L91_RS10290

150. Phospholipase A2 (phosphatidylglycerol, n-C18:1) (periplasm) (PLIPA2G181pp)
   H2O + Phosphatidylglycerol (dioctadec-11-enoyl, n-C18:1) → 1-Acyl-sn-glycero-3-phosphoglycerol (n-C18:1) + H+ + Octadecenoate (n-C18:1)  (periplasm)
   Genes: H3L91_RS10290

151. Lysophospholipase L1 (2-acylglycerophosphoglycerol, n-C18:1) (periplasm) (LPLIPAL1G181pp)
   1-Acyl-sn-glycero-3-phosphoglycerol (n-C18:1) + H2O → Glycerophosphoglycerol + H+ + Octadecenoate (n-C18:1)  (periplasm)
   Genes: H3L91_RS05180

152. Phosphatidylglycerol phosphate phosphatase (periplasm, n-C14:0) (PGPP140pp)
   H2O + Phosphatidylglycerophosphate (ditetradecanoyl, n-C14:0) → Phosphatidylglycerol (ditetradecanoyl, n-C14:0) + Phosphate  (periplasm)
   Genes: WP_007341336.1

153. Phosphatidylglycerol phosphate phosphatase (periplasm, n-C14:1) (PGPP141pp)
   H2O + Phosphatidylglycerophosphate (ditetradec-7-enoyl, n-C14:1) → Phosphatidylglycerol (ditetradec-7-enoyl, n-C14:1) + Phosphate  (periplasm)
   Genes: WP_007341336.1

154. Phosphatidylglycerol phosphate phosphatase (periplasm, n-C16:0) (PGPP160pp), EC 3.1.3.27
   H2O + Phosphatidylglycerophosphate (dihexadecanoyl, n-C16:0) → Phosphatidylglycerol (dihexadecanoyl, n-C16:0) + Phosphate  (periplasm)
   Genes: WP_007341336.1

155. Phosphatidylglycerol phosphate phosphatase (periplasm, n-C16:1) (PGPP161pp), EC 3.1.3.27
   H2O + Phosphatidylglycerophosphate (dihexadec-9-enoyl, n-C16:1) → Phosphatidylglycerol (dihexadec-9-enoyl, n-C16:1) + Phosphate  (periplasm)
   Genes: WP_007341336.1

156. Phosphatidylglycerol phosphate phosphatase (periplasm, n-C18:0) (PGPP180pp), EC 3.1.3.27
   H2O + Phosphatidylglycerophosphate (dioctadecanoyl, n-C18:0) → Phosphatidylglycerol (dioctadecanoyl, n-C18:0) + Phosphate  (periplasm)
   Genes: WP_007341336.1

157. Phosphatidylglycerol phosphate phosphatase (periplasm, n-C18:1) (PGPP181pp), EC 3.1.3.27
   H2O + Phosphatidylglycerophosphate (dioctadec-11-enoyl, n-C18:1) → Phosphatidylglycerol (dioctadec-11-enoyl, n-C18:1) + Phosphate  (periplasm)
   Genes: WP_007341336.1

158. Phospholipase A1 (phosphatidylethanolamine, n-C12:0) (periplasm) (PLIPA1E120pp)
   H2O + Phosphatidylethanolamine (didodecanoyl, n-C12:0) → 2-Acyl-sn-glycero-3-phosphoethanolamine (n-C12:0) + Dodecanoate (n-C12:0) + H+  (periplasm)
   Genes: H3L91_RS10290

159. Phospholipase A1 (phosphatidylethanolamine, n-C14:0) (periplasm) (PLIPA1E140pp)
   H2O + Phosphatidylethanolamine (ditetradecanoyl, n-C14:0) → 2-Acyl-sn-glycero-3-phosphoethanolamine (n-C14:0) + H+ + Tetradecanoate (n-C14:0)  (periplasm)
   Genes: H3L91_RS10290

160. Phospholipase A1 (phosphatidylethanolamine, n-C14:1) (periplasm) (PLIPA1E141pp)
   H2O + Phosphatidylethanolamine (ditetradec-7-enoyl, n-C14:1) → 2-Acyl-sn-glycero-3-phosphoethanolamine (n-C14:1) + H+ + Tetradecenoate (n-C14:1)  (periplasm)
   Genes: H3L91_RS10290

161. Phospholipase A1 (phosphatidylethanolamine, n-C16:0) (periplasm) (PLIPA1E160pp), EC 3.1.1.32
   H2O + Phosphatidylethanolamine (dihexadecanoyl, n-C16:0) → 2-Acyl-sn-glycero-3-phosphoethanolamine (n-C16:0) + H+ + Hexadecanoate (n-C16:0)  (periplasm)
   Genes: H3L91_RS10290

162. Phospholipase A1 (phosphatidylethanolamine, n-C16:1) (periplasm) (PLIPA1E161pp)
   H2O + Phosphatidylethanolamine (dihexadec-9enoyl, n-C16:1) → 2-Acyl-sn-glycero-3-phosphoethanolamine (n-C16:1) + H+ + Hexadecenoate (n-C16:1)  (periplasm)
   Genes: H3L91_RS10290

163. Phospholipase A1 (phosphatidylethanolamine, n-C18:0) (periplasm) (PLIPA1E180pp), EC 3.1.1.32
   H2O + Phosphatidylethanolamine (dioctadecanoyl, n-C18:0) → 2-Acyl-sn-glycero-3-phosphoethanolamine (n-C18:0) + H+ + Octadecanoate (n-C18:0)  (periplasm)
   Genes: H3L91_RS10290

164. Phospholipase A1 (phosphatidylethanolamine, n-C18:1) (periplasm) (PLIPA1E181pp)
   H2O + Phosphatidylethanolamine (dioctadec-11-enoyl, n-C18:1) → 2-Acyl-sn-glycero-3-phosphoethanolamine (n-C18:1) + H+ + Octadecenoate (n-C18:1)  (periplasm)
   Genes: H3L91_RS10290

165. Phospholipase A2 (phosphatidylethanolamine, n-C12:0) (periplasm) (PLIPA2E120pp)
   H2O + Phosphatidylethanolamine (didodecanoyl, n-C12:0) → 1-Acyl-sn-glycero-3-phosphoethanolamine (n-C12:0) + Dodecanoate (n-C12:0) + H+  (periplasm)
   Genes: H3L91_RS10290

166. Lysophospholipase L1 (2-acylglycerophosphoethanolamine, n-C12:0) (periplasm) (LPLIPAL1E120pp)
   1-Acyl-sn-glycero-3-phosphoethanolamine (n-C12:0) + H2O → Dodecanoate (n-C12:0) + Sn-Glycero-3-phosphoethanolamine + H+  (periplasm)
   Genes: H3L91_RS05180

167. Phospholipase A2 (phosphatidylethanolamine, n-C14:0) (periplasm) (PLIPA2E140pp)
   H2O + Phosphatidylethanolamine (ditetradecanoyl, n-C14:0) → 1-Acyl-sn-glycero-3-phosphoethanolamine (n-C14:0) + H+ + Tetradecanoate (n-C14:0)  (periplasm)
   Genes: H3L91_RS10290

168. Lysophospholipase L1 (2-acylglycerophosphoethanolamine, n-C14:0) (periplasm) (LPLIPAL1E140pp)
   1-Acyl-sn-glycero-3-phosphoethanolamine (n-C14:0) + H2O → Sn-Glycero-3-phosphoethanolamine + H+ + Tetradecanoate (n-C14:0)  (periplasm)
   Genes: H3L91_RS05180

169. Phospholipase A2 (phosphatidylethanolamine, n-C14:1) (periplasm) (PLIPA2E141pp)
   H2O + Phosphatidylethanolamine (ditetradec-7-enoyl, n-C14:1) → 1-Acyl-sn-glycero-3-phosphoethanolamine (n-C14:1) + H+ + Tetradecenoate (n-C14:1)  (periplasm)
   Genes: H3L91_RS10290

170. Lysophospholipase L1 (2-acylglycerophosphoethanolamine, n-C14:1) (periplasm) (LPLIPAL1E141pp)
   1-Acyl-sn-glycero-3-phosphoethanolamine (n-C14:1) + H2O → Sn-Glycero-3-phosphoethanolamine + H+ + Tetradecenoate (n-C14:1)  (periplasm)
   Genes: H3L91_RS05180

171. Phospholipase A2 (phosphatidylethanolamine, n-C16:0) (periplasm) (PLIPA2E160pp)
   H2O + Phosphatidylethanolamine (dihexadecanoyl, n-C16:0) → 1-Acyl-sn-glycero-3-phosphoethanolamine (n-C16:0) + H+ + Hexadecanoate (n-C16:0)  (periplasm)
   Genes: H3L91_RS10290

172. Lysophospholipase L1 (2-acylglycerophosphoethanolamine, n-C16:0) (periplasm) (LPLIPAL1E160pp)
   1-Acyl-sn-glycero-3-phosphoethanolamine (n-C16:0) + H2O → Sn-Glycero-3-phosphoethanolamine + H+ + Hexadecanoate (n-C16:0)  (periplasm)
   Genes: H3L91_RS05180

173. Phospholipase A2 (phosphatidylethanolamine, n-C16:1) (periplasm) (PLIPA2E161pp)
   H2O + Phosphatidylethanolamine (dihexadec-9enoyl, n-C16:1) → 1-Acyl-sn-glycero-3-phosphoethanolamine (n-C16:1) + H+ + Hexadecenoate (n-C16:1)  (periplasm)
   Genes: H3L91_RS10290

174. Lysophospholipase L1 (2-acylglycerophosphoethanolamine, n-C16:1) (periplasm) (LPLIPAL1E161pp)
   1-Acyl-sn-glycero-3-phosphoethanolamine (n-C16:1) + H2O → Sn-Glycero-3-phosphoethanolamine + H+ + Hexadecenoate (n-C16:1)  (periplasm)
   Genes: H3L91_RS05180

175. Phospholipase A2 (phosphatidylethanolamine, n-C18:0) (periplasm) (PLIPA2E180pp)
   H2O + Phosphatidylethanolamine (dioctadecanoyl, n-C18:0) → 1-Acyl-sn-glycero-3-phosphoethanolamine (n-C18:0) + H+ + Octadecanoate (n-C18:0)  (periplasm)
   Genes: H3L91_RS10290

176. Lysophospholipase L1 (2-acylglycerophosphoethanolamine, n-C18:0) (periplasm) (LPLIPAL1E180pp)
   1-Acyl-sn-glycero-3-phosphoethanolamine (n-C18:0) + H2O → Sn-Glycero-3-phosphoethanolamine + H+ + Octadecanoate (n-C18:0)  (periplasm)
   Genes: H3L91_RS05180

177. Phospholipase A2 (phosphatidylethanolamine, n-C18:1) (periplasm) (PLIPA2E181pp)
   H2O + Phosphatidylethanolamine (dioctadec-11-enoyl, n-C18:1) → 1-Acyl-sn-glycero-3-phosphoethanolamine (n-C18:1) + H+ + Octadecenoate (n-C18:1)  (periplasm)
   Genes: H3L91_RS10290

178. Lysophospholipase L1 (2-acylglycerophosphoethanolamine, n-C18:1) (periplasm) (LPLIPAL1E181pp)
   1-Acyl-sn-glycero-3-phosphoethanolamine (n-C18:1) + H2O → Sn-Glycero-3-phosphoethanolamine + H+ + Octadecenoate (n-C18:1)  (periplasm)
   Genes: H3L91_RS05180